O-glycan degradation in Lactobacillus paracasei subsp tolerans Lpl7
Subsystem of AGORA2 Lactobacillus paracasei subsp tolerans Lpl7, a genome-scale metabolic model of Lactobacillus paracasei subsp tolerans Lpl7, version 2.01. It holds 5 reactions and 4 genes.
Reactions are grouped by the subsystem they have in other AGORA2 strains.

1. GD1b synthase
   CMP-N-acetyl-beta-neuraminate(2-) + ganglioside GM1 ⇌ CMP + GD1b + H+  (cytoplasm)
   Genes: LPL7_RS12395

2. GD2 synthase
   N-Acetyl-D-galactosaminyl-1,4-beta-N-acetylneuraminyl-2,3-alpha-D- galactosyl-1,4-beta-D-glucosylceramide + CMP-N-acetyl-beta-neuraminate(2-) ⇌ CMP + GD2 + H+  (cytoplasm)
   Genes: LPL7_RS12395

3. GQ1 synthase
   CMP-N-acetyl-beta-neuraminate(2-) + GT1a ⇌ CMP + GQ1 + H+  (cytoplasm)
   Genes: LPL7_RS12395

4. GT1b synthase
   CMP-N-acetyl-beta-neuraminate(2-) + N-acetylneuraminosyl-D-galactosyl-N-acetyl-D-galactosaminyl-(N-acetylneuraminosyl)-D-galactosyl-D-glucosylceramide dianion ⇌ CMP + GT1b + H+  (cytoplasm)
   Genes: LPL7_RS12395

5. Sialidase, Cytosol (Neu2)
   GT1b + H2O → N-acetylneuraminate + GD1b  (cytoplasm)
   Genes: LPL7_RS05425 or WP_016372958.1 or LPL7_RS06290

Genes: LPL7_RS12395, LPL7_RS05425, WP_016372958.1, LPL7_RS06290